One subsystem of Path2Models BMID000000140250, a genome-scale metabolic model of Bacillus anthracis str. Sterne: 2 reactions and 1 gene.
The model assigns no subsystems; reactions are grouped by the KEGG pathway of their KEGG reaction, so a group may be only a fragment of its pathway. Arrows are two-way because the pipeline did not curate directions.

reaction | equation | compartment | EC | gene rule | PMID
Plasmenylethanolamine ethanolamine phosphohydrolase | H(+) + phosphoethanolamine + 1-O-(alk-1-enyl)-2-O-acylglycerol <-> 1-(alk-1-enyl)-2-acyl-sn-glycero-3-phosphoethanolamine + H2O | intracellular | 3.1.4.3 | BAS0643 | -
R07384 | H(+) + 1-(alk-1-enyl)-2-acyl-sn-glycero-3-phosphoethanolamine + CMP <-> 1-O-(alk-1-enyl)-2-O-acylglycerol + CDP-ethanolamine(1-) | intracellular | 2.7.8.1 | BAS0643 | -

Subsystem: Ether lipid metabolism